One subsystem of 176279.9 (emmamglass/PATHGENN), a genome-scale metabolic model of Staphylococcus epidermidis RP62A: 14 reactions and 16 genes.
The model file names no subsystems; reactions are grouped by the subsystem or pathway that their identifiers have in BiGG, VMH, KEGG or MetaCyc, so a group may be only a fragment of its pathway.
Identifiers like ser:SERP2022 are KEGG genes, often of other species, which seem to stand in for this genome's matching genes.

- Pantoate + NADP ⇌ 2-Dehydropantoate + NADPH + H+ in the cytosol. (R)-Pantoate:NADP+ 2-oxidoreductase (EC 1.1.1.169), encoded by ser:SERP2022 or ser:SERP2153.
- H2O + 3-Methyl-2-oxobutanoate + 5-10-Methylenetetrahydrofolate ⇌ Tetrahydrofolate + 2-Dehydropantoate in the cytosol. 3-CH3-2-OXOBUTANOATE-OH-CH3-XFER-RXN (EC 2.1.2.11), encoded by ser:SERP2152.
- 2 Pyruvate + H+ → ALCTT + CO2 in the cytosol. Acetolactate Synthase (EC 2.2.1.6), encoded by sep:SE1655 or ser:SERP2155 or ser:SERP1667.
- NADPH + H+ + ALCTT ⇌ 2,3-Dihydroxy-isovalerate + NADP in the cytosol. 2,3-Dihydroxy-3-Methylbutanoate:Nadp+ Oxidoreductase (Isomerizing) (EC 1.1.1.86), encoded by ser:SERP1668.
- 2,3-Dihydroxy-isovalerate → H2O + 3-Methyl-2-oxobutanoate in the cytosol. 2,3-Dihydroxy-3-methylbutanoate hydro-lyase (EC 4.2.1.9), encoded by ser:SERP1665.
- Pantetheine + ATP ⇌ Phosphopantetheine + ADP + H+ in the cytosol. ATP:pantothenate 4'-phosphotransferase (EC 2.7.1.33, 2.7.1.34), encoded by ser:SERP1737.
- Dephospho-CoA + H2O ⇌ AMP + 2 H+ + Phosphopantetheine in the cytosol. Dephospho-CoA nucleotidohydrolase (EC 3.6.1.9), encoded by dao:Desac_2617.
- ATP + Phosphopantetheine → PPi + Dephospho-CoA in the cytosol. Pantetheine-Phosphate Adenylyltransferase (EC 2.7.7.3), encoded by ser:SERP0715.
- ATP + Dephospho-CoA → ADP + CoA + H+ in the cytosol. Dephospho-Coa Kinase (EC 2.7.1.24), encoded by ser:SERP1252 or plv:ERIC2_c26760.
- PAN + ATP ⇌ ADP + H+ + 4-phosphopantothenate in the cytosol. ATP:pantothenate 4'-phosphotransferase (EC 2.7.1.33), encoded by ser:SERP1737.
- 4-phosphopantothenate + CTP + L-Cysteine → CMP + PPi + 2 H+ + (R)-4'-Phosphopantothenoyl-L-cysteine in the cytosol. (R)-4'-Phosphopantothenate:L-Cysteine Ligase (EC 6.3.2.5), encoded by ser:SERP0778.
- (R)-4'-Phosphopantothenoyl-L-cysteine + H+ → Phosphopantetheine + CO2 in the cytosol. N-[(R)-4'-Phosphopantothenoyl]-L-cysteine carboxy-lyase (EC 4.1.1.36), encoded by ser:SERP0778.
- N-Pantothenoylcysteine + ATP ⇌ ADP + H+ + (R)-4'-Phosphopantothenoyl-L-cysteine in the cytosol. ATP:pantothenate 4'-phosphotransferase (EC 2.7.1.33), encoded by ser:SERP1737.
- apo-ACP + CoA ⇌ Adenosine 3-5-bisphosphate + ACP in the cytosol. CoA:apo-[acyl-carrier-protein] pantetheinephosphotransferase (EC 2.7.8.-, 2.7.8.7), encoded by scap:AYP1020_1944 or ser:SERP1684.

Subsystem: Pantothenate and CoA biosynthesis